chitin biosynthesis in Phaeodactylum tricornutum
Subsystem of 16bestgem Phaeodactylum tricornutum, a genome-scale metabolic model of Phaeodactylum tricornutum. It holds 3 reactions and 17 genes.

1. beta-D-Glucose 6-phosphate ketol-isomerase
   α-D-glucose 6-phosphate <=> β-D-fructofuranose 6-phosphate  (cytosol)
   Genes: (PHATRDRAFT_53878 and PHATRDRAFT_5857) or (PHATRDRAFT_13779) or (PHATRDRAFT_23924 and PHATRDRAFT_56512) or (PHATRDRAFT_23924) or (PHATRDRAFT_56512) or (PHATRDRAFT_23924 and PHATRDRAFT_53878 and PHATRDRAFT_5857 and PHATRDRAFT_56512) or (PHATRDRAFT_5857) or (PHATRDRAFT_53878) or (PHATRDRAFT_50118)

2. UDP-Glucose- Pyrophosphorylase/Phosphoglucomutase
   α-D-glucopyranose 1-phosphate <=> D-glucopyranose 6-phosphate  (cytosol)
   Genes: (PHATRDRAFT_50718) or (PHATRDRAFT_50444) or (PHATRDRAFT_51225) or (PHATRDRAFT_50118) or (PHATRDRAFT_48819) or (PHATRDRAFT_52444)

3. transmembrane chitin synthase, glycosaminyl transferas
   UDP-N-acetyl-α-D-glucosamine + chitin => UDP + chitin  (cytosol)
   Genes: (PHATRDRAFT_bd1777 and PHATRDRAFT_37908 and PHATRDRAFT_44759) or (PHATRDRAFT_292) or (PHATRDRAFT_45173) or (PHATRDRAFT_48810)

Genes: PHATRDRAFT_bd1777, PHATRDRAFT_37908, PHATRDRAFT_44759, PHATRDRAFT_292, PHATRDRAFT_45173, PHATRDRAFT_48810, PHATRDRAFT_53878, PHATRDRAFT_5857, PHATRDRAFT_13779, PHATRDRAFT_23924, PHATRDRAFT_56512, PHATRDRAFT_50118, PHATRDRAFT_50718, PHATRDRAFT_50444, PHATRDRAFT_51225, PHATRDRAFT_48819, PHATRDRAFT_52444